Valine, leucine and isoleucine biosynthesis - Novosphingobium sp. P6W
KEGG pathway nov00290
Organism: Novosphingobium sp. P6W (Prokaryotes > Bacteria > Alphaproteobacteria > Novosphingobium)
Projected from a reference pathway through KEGG orthologs, so not all of it need apply to this organism.
Only part of this genome's gene assignments is listed here.
Class: Metabolism > Amino acid metabolism

[Valine/isoleucine biosynthesis, pyruvate => valine / 2-oxobutanoate => isoleucine (module M00019, complete in this genome)]
Step 1: Pyruvate => (S)-2-Acetolactate. (S)-2-Acetolactate + CO2 <=> 2 Pyruvate (R00226, EC 2.2.1.6). Catalysed by acetolactate synthase I/II/III large subunit: TQ38_008020, ilvB (TQ38_010180), TQ38_015260, TQ38_019610; acetolactate synthase I/III small subunit: TQ38_010185.
Step 2: (S)-2-Acetolactate <=> 3-Hydroxy-3-methyl-2-oxobutanoic acid (R05071, EC 1.1.1.86). Catalysed by ketol-acid reductoisomerase: TQ38_010190.
Step 3: 3-Hydroxy-3-methyl-2-oxobutanoic acid <=> (R)-2,3-Dihydroxy-3-methylbutanoate. (R)-2,3-Dihydroxy-3-methylbutanoate + NADP+ <=> 3-Hydroxy-3-methyl-2-oxobutanoic acid + NADPH + H+ (R04440, EC 1.1.1.86). Catalysed by ketol-acid reductoisomerase: TQ38_010190.
  Alternative to steps 2-3: (S)-2-Acetolactate => (R)-2,3-Dihydroxy-3-methylbutanoate. (R)-2,3-Dihydroxy-3-methylbutanoate + NADP+ <=> (S)-2-Acetolactate + NADPH + H+ (R04439, EC 1.1.1.86). Catalysed by ketol-acid reductoisomerase: TQ38_010190.
Step 4: (R)-2,3-Dihydroxy-3-methylbutanoate => 3-Methyl-2-oxobutanoic acid. (R)-2,3-Dihydroxy-3-methylbutanoate <=> 3-Methyl-2-oxobutanoic acid + H2O (R04441, EC 4.2.1.9). Catalysed by dihydroxy-acid dehydratase: TQ38_011340.
Step 5: 3-Methyl-2-oxobutanoic acid => L-Valine. L-Valine + 2-Oxoglutarate <=> 3-Methyl-2-oxobutanoic acid + L-Glutamate (R01214, EC 2.6.1.42). Catalysed by branched-chain amino acid aminotransferase: TQ38_011925, TQ38_020040.
Step 6: New starting compound: 2-Oxobutanoate => (S)-2-Aceto-2-hydroxybutanoate. Pyruvate + 2-Oxobutanoate <=> (S)-2-Aceto-2-hydroxybutanoate + CO2 (R08648, EC 2.2.1.6). Catalysed by acetolactate synthase I/II/III large subunit: TQ38_008020, ilvB, TQ38_015260, TQ38_019610; acetolactate synthase I/III small subunit: TQ38_010185.
Step 7: (S)-2-Aceto-2-hydroxybutanoate <=> (R)-3-Hydroxy-3-methyl-2-oxopentanoate (R05069, EC 1.1.1.86). Catalysed by ketol-acid reductoisomerase: TQ38_010190.
Step 8: (R)-3-Hydroxy-3-methyl-2-oxopentanoate <=> (R)-2,3-Dihydroxy-3-methylpentanoate. (R)-2,3-Dihydroxy-3-methylpentanoate + NADP+ <=> (R)-3-Hydroxy-3-methyl-2-oxopentanoate + NADPH + H+ (R05068, EC 1.1.1.86). Catalysed by ketol-acid reductoisomerase: TQ38_010190.
Step 9: (R)-2,3-Dihydroxy-3-methylpentanoate => (S)-3-Methyl-2-oxopentanoic acid. (R)-2,3-Dihydroxy-3-methylpentanoate <=> (S)-3-Methyl-2-oxopentanoic acid + H2O (R05070, EC 4.2.1.9). Catalysed by dihydroxy-acid dehydratase: TQ38_011340.
Step 10: (S)-3-Methyl-2-oxopentanoic acid => L-Isoleucine. L-Isoleucine + 2-Oxoglutarate <=> (S)-3-Methyl-2-oxopentanoic acid + L-Glutamate (R02199, EC 2.6.1.42). Catalysed by branched-chain amino acid aminotransferase: TQ38_011925, TQ38_020040.

[Leucine biosynthesis, 2-oxoisovalerate => 2-oxoisocaproate (module M00432, complete in this genome)]
Step 1: 3-Methyl-2-oxobutanoic acid + Acetyl-CoA => alpha-Isopropylmalate. alpha-Isopropylmalate + CoA <=> Acetyl-CoA + 3-Methyl-2-oxobutanoic acid + H2O (R01213, EC 2.3.3.13). Catalysed by 2-isopropylmalate synthase: leuA (TQ38_007935).
Step 2: alpha-Isopropylmalate <=> (2R,3S)-3-Isopropylmalate. alpha-Isopropylmalate <=> 2-Isopropylmaleate + H2O (R03968, EC 4.2.1.33). Catalysed by 3-isopropylmalate/(R)-2-methylmalate dehydratase large subunit: leuC (TQ38_004235), leuC (TQ38_023410), TQ38_023515; 3-isopropylmalate/(R)-2-methylmalate dehydratase small subunit: leuD (TQ38_004225), leuD (TQ38_023405), leuD (TQ38_023510). Then: (2R,3S)-3-Isopropylmalate <=> 2-Isopropylmaleate + H2O (R04001, EC 4.2.1.33). Catalysed by 3-isopropylmalate/(R)-2-methylmalate dehydratase large subunit: leuC, TQ38_023515; 3-isopropylmalate/(R)-2-methylmalate dehydratase small subunit: leuD.
Step 3: (2R,3S)-3-Isopropylmalate => 4-Methyl-2-oxopentanoate. (2R,3S)-3-Isopropylmalate + NAD+ <=> (2S)-2-Isopropyl-3-oxosuccinate + NADH + H+ (R04426, EC 1.1.1.85). Catalysed by 3-isopropylmalate dehydrogenase: leuB (TQ38_011895). Then: 4-Methyl-2-oxopentanoate + CO2 <=> (2S)-2-Isopropyl-3-oxosuccinate (R01652). Non-enzymatic.

[Isoleucine biosynthesis, pyruvate => 2-oxobutanoate (module M00535, partly present)]
Step 1: Pyruvate => (R)-2-Methylmalate. Reaction R07399.
Step 2: (R)-2-Methylmalate => 2-Methylmaleate. (R)-2-Methylmalate <=> 2-Methylmaleate + H2O (R03896, EC 4.2.1.35). Catalysed by 3-isopropylmalate/(R)-2-methylmalate dehydratase large subunit: leuC, TQ38_023515; 3-isopropylmalate/(R)-2-methylmalate dehydratase small subunit: leuD.
Step 3: 2-Methylmaleate => D-erythro-3-Methylmalate. 2-Methylmaleate + H2O <=> D-erythro-3-Methylmalate (R03898, EC 4.2.1.35). Catalysed by 3-isopropylmalate/(R)-2-methylmalate dehydratase large subunit: leuC, TQ38_023515; 3-isopropylmalate/(R)-2-methylmalate dehydratase small subunit: leuD.
Step 4: D-erythro-3-Methylmalate => 2-Oxobutanoate. 2-Oxobutanoate + CO2 + NADH + H+ <=> D-erythro-3-Methylmalate + NAD+ (R00994, EC 1.1.1.85). Catalysed by 3-isopropylmalate dehydrogenase: leuB.

[Further reactions]
  L-Threonine => 2-Oxobutanoate. L-Threonine <=> 2-Oxobutanoate + Ammonia (R00996, EC 4.3.1.19). Catalysed by threonine dehydratase: TQ38_011315, TQ38_015540.
  3-Methyl-2-oxobutanoic acid => L-Valine. L-Valine + H2O + NAD+ <=> 3-Methyl-2-oxobutanoic acid + Ammonia + NADH + H+ (R01434, EC 1.4.1.9). Catalysed by leucine dehydrogenase: TQ38_012850, TQ38_019680, TQ38_019975.
  (S)-3-Methyl-2-oxopentanoic acid => L-Isoleucine. L-Isoleucine + NAD+ + H2O <=> (S)-3-Methyl-2-oxopentanoic acid + Ammonia + NADH + H+ (R02196, EC 1.4.1.9). Catalysed by leucine dehydrogenase: TQ38_012850, TQ38_019680, TQ38_019975.
  L-Leucine <=> 4-Methyl-2-oxopentanoate. L-Leucine + H2O + NAD+ <=> 4-Methyl-2-oxopentanoate + Ammonia + NADH + H+ (R01088, EC 1.4.1.9). Catalysed by leucine dehydrogenase: TQ38_012850, TQ38_019680, TQ38_019975.
  L-Leucine <=> 4-Methyl-2-oxopentanoate. L-Leucine + 2-Oxoglutarate <=> 4-Methyl-2-oxopentanoate + L-Glutamate (R01090, EC 2.6.1.42). Catalysed by branched-chain amino acid aminotransferase: TQ38_011925, TQ38_020040.

[Modules complete in this genome]
  Valine/isoleucine biosynthesis, pyruvate => valine / 2-oxobutanoate => isoleucine (M00019)
  Isoleucine biosynthesis, threonine => 2-oxobutanoate => isoleucine (M00570)
  Leucine biosynthesis, 2-oxoisovalerate => 2-oxoisocaproate (M00432)
